Path2Models BMID000000142494: Zeatin biosynthesis
Organism: Neisseria meningitidis serogroup B (strain M01-240355)
1 reaction and 1 gene.
The model assigns no subsystems; reactions are grouped by the KEGG pathway of their KEGG reaction, so a group may be only a fragment of its pathway. Arrows are two-way because the pipeline did not curate directions.

1. delta2-isopentenyl-diphosphate:tRNA isopentenyltransferase, EC 2.5.1.75, 2.5.1.8
   Dimethylallyl diphosphate + polynucleotide ⇌ diphosphate(3-) + tRNA containing 6-isopentenyladenosine  (intracellular)
   Genes: NMBM01240355_0933
   KEGG R01122